One subsystem of Wigglesworthia glossinidia endosymbiont of Glossina brevipalpis SEED model (ModelSEED/ProjectNotebooks), a genome-scale metabolic model of Wigglesworthia glossinidia endosymbiont of Glossina brevipalpis: 5 reactions and 5 genes.

1. 2,3,4,5-Tetrahydrodipicolinate:NADP+ oxidoreductase, EC 1.3.1.26
   NADP + tetrahydrodipicolinate ⇌ NADPH + H+ + Dihydrodipicolinate  (cytosol)
   Genes: peg.23

2. N-Succinyl-LL-2,6-diaminoheptanedioate amidohydrolase, EC 3.5.1.18
   H2O + N-Succinyl-L-2,6-diaminopimelate ⇌ Succinate + LL-2,6-Diaminopimelate  (cytosol)
   Genes: peg.280

3. LL-2,6-Diaminoheptanedioate 2-epimerase, EC 5.1.1.7
   LL-2,6-Diaminopimelate ⇌ meso-2,6-Diaminopimelate  (cytosol)
   Genes: peg.268

4. Succinyl-CoA:2,3,4,5-tetrahydropyridine-2,6-dicarboxylate, EC 2.3.1.117
   H2O + Succinyl-CoA + tetrahydrodipicolinate ⇌ CoA + N-Succinyl-L-2-amino-6-oxopimelate  (cytosol)
   Genes: peg.392

5. L-Aspartate-4-semialdehyde hydro-lyase (adding pyruvate and, EC 4.2.1.52
   Pyruvate + L-Aspartate4-semialdehyde → 2 H2O + H+ + Dihydrodipicolinate  (cytosol)
   Genes: peg.329

Genes: peg.23, peg.280, peg.392, peg.268, peg.329

Subsystem: Lysine Biosynthesis DAP Pathway